Riboflavin metabolism in Homo sapiens
Subsystem of ecModel_batch (SysBioChalmers/EnzymeConstrained_humanModels), a genome-scale metabolic model of Homo sapiens. It holds 17 reactions and 13 genes.

1. HMR_6510, EC 1.5.1.38
   FAD + H+ + NADH -> FADH2 + NAD+  (cytosol)

2. (arm) (arm_HMR_6509)
   FAD + H2O -> pmet_HMR_6509  (cytosol)
   Genes: ENPP3 or ENPP1

3. (No1) (HMR_6509No1)
   4.2735e-07 prot_O14638 [extracellular] + pmet_HMR_6509 [cytosol] -> AMP [cytosol] + FMN [cytosol] + 2 H+ [cytosol]
   Genes: ENPP3

4. (arm) (arm_HMR_6507)
   FMN + H2O -> pmet_HMR_6507  (cytosol)
   Genes: ACP3 or ACP5 or ACP4 or ACP1 or PXYLP1 or ACP6 or ACP7

5. (No1) (HMR_6507No1)
   9.6117e-07 prot_P15309 [extracellular] + pmet_HMR_6507 [cytosol] -> Pi [cytosol] + riboflavin [cytosol]
   Genes: ACP3

6. (No1) (HMR_6506No1)
   ATP [cytosol] + riboflavin [cytosol] + 0.0027778 prot_Q969G6 [extracellular] -> ADP [cytosol] + FMN [cytosol] + H+ [cytosol]
   Genes: RFK

7. (arm) (arm_HMR_6508)
   ATP + FMN + H+ -> pmet_HMR_6508  (cytosol)
   Genes: FLAD1 or LENEP

8. (No1) (HMR_6508No1)
   pmet_HMR_6508 [cytosol] + 3.7534e-05 prot_Q8NFF5 [extracellular] -> FAD [cytosol] + PPi [cytosol]
   Genes: FLAD1

9. (No2) (HMR_6508No2)
   pmet_HMR_6508 [cytosol] + 3.7534e-05 prot_Q9Y5L5 [extracellular] -> FAD [cytosol] + PPi [cytosol]
   Genes: LENEP

10. (No2) (HMR_6507No2)
   1.1574e-06 prot_P13686 [extracellular] + pmet_HMR_6507 [cytosol] -> Pi [cytosol] + riboflavin [cytosol]
   Genes: ACP5

11. (No3) (HMR_6507No3)
   1.1574e-06 prot_Q9BZG2 [extracellular] + pmet_HMR_6507 [cytosol] -> Pi [cytosol] + riboflavin [cytosol]
   Genes: ACP4

12. (No4) (HMR_6507No4)
   1.0767e-06 prot_P24666 [extracellular] + pmet_HMR_6507 [cytosol] -> Pi [cytosol] + riboflavin [cytosol]
   Genes: ACP1

13. (No5) (HMR_6507No5)
   0.00033793 prot_Q8TE99 [extracellular] + pmet_HMR_6507 [cytosol] -> Pi [cytosol] + riboflavin [cytosol]
   Genes: PXYLP1

14. (No6) (HMR_6507No6)
   1.1574e-06 prot_Q9NPH0 [extracellular] + pmet_HMR_6507 [cytosol] -> Pi [cytosol] + riboflavin [cytosol]
   Genes: ACP6

15. (No7) (HMR_6507No7)
   1.1574e-06 prot_Q6ZNF0 [extracellular] + pmet_HMR_6507 [cytosol] -> Pi [cytosol] + riboflavin [cytosol]
   Genes: ACP7

16. (No2) (HMR_6509No2)
   4.2735e-07 prot_P22413 [extracellular] + pmet_HMR_6509 [cytosol] -> AMP [cytosol] + FMN [cytosol] + 2 H+ [cytosol]
   Genes: ENPP1

17. (No1) (HMR_6511No1)
   FAD [cytosol] + H+ [cytosol] + NADPH [cytosol] + 0.00092593 prot_P30043 [extracellular] -> FADH2 [cytosol] + NADP+ [cytosol]
   Genes: BLVRB

Genes: RFK, ACP3, ACP5, ACP4, ACP1, PXYLP1, ACP6, ACP7, FLAD1, LENEP, ENPP3, ENPP1, BLVRB